Histidine degradation in Homo sapiens
Subsystem of S1SBMLmodel (Benjamin-Reyes-S/Constraint_Based_Models_statistics-comparison), a genome-scale metabolic model of Homo sapiens. It holds 4 reactions and 4 genes.

1. HISD L-Histidine --> Urocanate + Ammonia (HISD), EC 4.3.1.3
   L-Histidine => Ammonia + Urocanate  (cytosol)
   Genes: HAL

2. URCN Urocanate + H2O --> 4-Imidazolone-5-propanoate (URCN), EC 4.2.1.49
   H2O + Urocanate => 4-Imidazolone-5-propanoate  (cytosol)
   Genes: UROC1

3. IZPN 4-Imidazolone-5-propanoate + H2O --> N-Formimino-L-glutamate (IZPN), EC 3.5.2.7
   H2O + 4-Imidazolone-5-propanoate => H + N-Formimino-L-glutamate  (cytosol)
   Genes: AMDHD1

4. GluForTx 5-Formiminotetrahydrofolate + L-Glutamate --> Tetrahydrofolate + N-Formimino-L-glutamate (GluForTx), EC 2.1.2.5, 4.3.1.4
   H + Tetrahydrofolate + N-Formimino-L-glutamate <=> L-Glutamate + 5-Formiminotetrahydrofolate  (cytosol)
   Genes: FTCD